A KEGG organism pathway
Organism: Cutibacterium avidum (Prokaryotes > Bacteria > Actinomycetota > Cutibacterium)
The steps and any description are KEGG's general ones. This genome's genes are matched to them by orthology.

[Reaction sequence 1]
Step 1: ADP => dADP. dADP + Thioredoxin disulfide + H2O <=> Thioredoxin + ADP (R02017, EC 1.17.4.1). Catalysed by ribonucleoside-diphosphate reductase alpha chain: PALO_00505, PALO_05925; ribonucleoside-diphosphate reductase beta chain: nrdF (PALO_00500).
Step 2: dADP <=> dATP. ATP + dADP <=> ADP + dATP (R01137, EC 2.7.4.6). Catalysed by nucleoside-diphosphate kinase: ndk (PALO_06780).
Step 3: New starting compound: GDP => dGDP. dGDP + Thioredoxin disulfide + H2O <=> GDP + Thioredoxin (R02019, EC 1.17.4.1). Catalysed by ribonucleoside-diphosphate reductase alpha chain: PALO_00505, PALO_05925; ribonucleoside-diphosphate reductase beta chain: nrdF.
Step 4: dGDP <=> dGTP. ATP + dGDP <=> ADP + dGTP (R01857, EC 2.7.4.6). Catalysed by nucleoside-diphosphate kinase: ndk.
Step 5: New starting compound: CDP => dCDP. dCDP + Thioredoxin disulfide + H2O <=> Thioredoxin + CDP (R02024, EC 1.17.4.1). Catalysed by ribonucleoside-diphosphate reductase alpha chain: PALO_00505, PALO_05925; ribonucleoside-diphosphate reductase beta chain: nrdF.
Step 6: dCDP <=> dCTP. ATP + dCDP <=> ADP + dCTP (R02326, EC 2.7.4.6). Catalysed by nucleoside-diphosphate kinase: ndk.
Step 7: New starting compound: UDP <=> dUDP. dUDP + Thioredoxin disulfide + H2O <=> Thioredoxin + UDP (R02018, EC 1.17.4.1). Catalysed by ribonucleoside-diphosphate reductase alpha chain: PALO_00505, PALO_05925; ribonucleoside-diphosphate reductase beta chain: nrdF.
Step 8: dUDP <=> dUTP. ATP + dUDP <=> ADP + dUTP (R02331, EC 2.7.4.6). Catalysed by nucleoside-diphosphate kinase: ndk.

[Reaction sequence 2]
Step 1: UDP <=> dUDP. Reaction R02018 (PALO_00505, PALO_05925, nrdF), as in step 7 of reaction sequence 1.
Step 2: dUDP <=> dUTP. Reaction R02331 (ndk), as in step 8 of reaction sequence 1.
Step 3: dUTP => dUMP. dUTP + H2O <=> dUMP + Diphosphate (R02100, EC 3.6.1.23). Catalysed by dUTP diphosphatase: PALO_05750.
Step 4: dUMP => dTMP. dUMP + 5,10-Methylenetetrahydrofolate <=> Dihydrofolate + dTMP (R02101, EC 2.1.1.45). Catalysed by thymidylate synthase: PALO_02585.
Step 5: dTMP => dTDP. ATP + dTMP <=> ADP + dTDP (R02094, EC 2.7.4.9). Catalysed by dTMP kinase: PALO_09350.
Step 6: dTDP <=> dTTP. ATP + dTDP <=> ADP + dTTP (R02093, EC 2.7.4.6). Catalysed by nucleoside-diphosphate kinase: ndk.

[Reaction sequence 3]
Step 1: IMP => Xanthosine 5'-phosphate. IMP + NAD+ + H2O <=> Xanthosine 5'-phosphate + NADH + H+ (R01130, EC 1.1.1.205). Catalysed by IMP dehydrogenase: PALO_02120, PALO_02125.
Step 2: Xanthosine 5'-phosphate => GMP. ATP + Xanthosine 5'-phosphate + Ammonia <=> AMP + Diphosphate + GMP (R01230, EC 6.3.5.2). Catalysed by GMP synthase (glutamine-hydrolysing): guaA (PALO_02140). Alternatively: ATP + Xanthosine 5'-phosphate + L-Glutamine + H2O <=> AMP + Diphosphate + GMP + L-Glutamate (R01231, EC 6.3.5.2). Catalysed by GMP synthase (glutamine-hydrolysing): guaA.
Step 3: GMP <=> GDP. ATP + GMP <=> ADP + GDP (R00332, EC 2.7.4.8). Catalysed by guanylate kinase: PALO_05010.
Step 4: GDP <=> GTP. ATP + GDP <=> ADP + GTP (R00330, EC 2.7.4.6). Catalysed by nucleoside-diphosphate kinase: ndk.

[Reaction sequence 4]
Step 1: UMP <=> UDP. ATP + UMP <=> ADP + UDP (R00158, EC 2.7.4.22). Catalysed by uridylate kinase: pyrH (PALO_03390).
Step 2: UDP <=> UTP. ATP + UDP <=> ADP + UTP (R00156, EC 2.7.4.6). Catalysed by nucleoside-diphosphate kinase: ndk.
Step 3: UTP => CTP. ATP + UTP + Ammonia <=> ADP + Orthophosphate + CTP (R00571, EC 6.3.4.2). Catalysed by CTP synthase: pyrG (PALO_04120). Alternatively: ATP + UTP + L-Glutamine + H2O <=> ADP + Orthophosphate + CTP + L-Glutamate (R00573, EC 6.3.4.2). Catalysed by CTP synthase: pyrG.
Step 4: CTP <=> CDP. ATP + CDP <=> ADP + CTP (R00570, EC 2.7.4.6). Catalysed by nucleoside-diphosphate kinase: ndk.

[Reaction sequence 5]
Step 1: IMP => N6-(1,2-Dicarboxyethyl)-AMP. GTP + IMP + L-Aspartate <=> GDP + Orthophosphate + N6-(1,2-Dicarboxyethyl)-AMP (R01135, EC 6.3.4.4). Catalysed by adenylosuccinate synthase: PALO_01025.
Step 2: N6-(1,2-Dicarboxyethyl)-AMP => AMP. N6-(1,2-Dicarboxyethyl)-AMP <=> Fumarate + AMP (R01083, EC 4.3.2.2). Catalysed by adenylosuccinate lyase: PALO_01035.
Step 3: AMP <=> ADP. ATP + AMP <=> 2 ADP (R00127, EC 2.7.4.3). Catalysed by adenylate kinase: PALO_01830.
Step 4: ADP <=> ATP. ATP + NDP <=> ADP + Nucleoside triphosphate (R00331, EC 2.7.4.6). Catalysed by nucleoside-diphosphate kinase: ndk.

[Reaction sequence 6 (genes listed for only part of it)]
Step 1: AMP => IMP. Reaction R00181. No gene is listed for this step.
Step 2: IMP => Inosine. IMP + H2O <=> Inosine + Orthophosphate (R01126, EC 3.1.3.5). Catalysed by 5'-nucleotidase: PALO_00590; 5'-nucleotidase: PALO_01210.
Step 3: From the substrate of step 1: AMP => Adenosine. AMP + H2O <=> Adenosine + Orthophosphate (R00183, EC 3.1.3.5). Catalysed by 5'-nucleotidase: PALO_00590; 5'-nucleotidase: PALO_01210.
Step 4: Adenosine => Inosine. Adenosine + H2O <=> Inosine + Ammonia (R01560, EC 3.5.4.4). Catalysed by adenosine deaminase: PALO_10930; purine-nucleoside/S-methyl-5'-thioadenosine phosphorylase / adenosine deaminase: PALO_07010.
Step 5: Inosine <=> Hypoxanthine. Inosine + Orthophosphate <=> Hypoxanthine + alpha-D-Ribose 1-phosphate (R01863, EC 2.4.2.1). Catalysed by purine-nucleoside phosphorylase: PALO_02355; purine-nucleoside/S-methyl-5'-thioadenosine phosphorylase / adenosine deaminase: PALO_07010.
Step 6: Hypoxanthine => Xanthine. Reaction R01768 or R01769. No gene is listed for this step.
Step 7: Xanthine => Urate. Reaction R02103 or R02107. No gene is listed for this step.

[Reaction sequence 7 (genes listed for only part of it)]
Step 1: GMP => Guanosine. GMP + H2O <=> Guanosine + Orthophosphate (R01227, EC 3.1.3.5). Catalysed by 5'-nucleotidase: PALO_00590; 5'-nucleotidase: PALO_01210.
Step 2: Guanosine <=> Guanine. Guanosine + Orthophosphate <=> Guanine + alpha-D-Ribose 1-phosphate (R02147, EC 2.4.2.1). Catalysed by purine-nucleoside phosphorylase: PALO_02355; purine-nucleoside/S-methyl-5'-thioadenosine phosphorylase / adenosine deaminase: PALO_07010.
Step 3: Guanine => Xanthine. Reaction R01676. No gene is listed for this step.
Step 4: Xanthine => Urate. Reaction R02103 or R02107. No gene is listed for this step.

[Further reactions]
* Adenine <=> AMP. AMP + Diphosphate <=> Adenine + 5-Phospho-alpha-D-ribose 1-diphosphate (R00190, EC 2.4.2.7). Catalysed by adenine phosphoribosyltransferase: PALO_05150.
* Hypoxanthine => IMP. IMP + Diphosphate <=> Hypoxanthine + 5-Phospho-alpha-D-ribose 1-diphosphate (R01132, EC 2.4.2.8). Catalysed by hypoxanthine phosphoribosyltransferase: PALO_09220.
* GMP => IMP. IMP + Ammonia + NADP+ <=> GMP + NADPH + H+ (R01134, EC 1.7.1.7). Catalysed by GMP reductase: PALO_07285.
* dGTP => Deoxyguanosine. dGTP + H2O <=> Deoxyguanosine + Triphosphate (R01856, EC 3.1.5.1). Catalysed by dGTPase: PALO_06275.
* dGMP => Deoxyguanosine. dGMP + H2O <=> Deoxyguanosine + Orthophosphate (R01968, EC 3.1.3.5). Catalysed by 5'-nucleotidase: PALO_00590; 5'-nucleotidase: PALO_01210.
* Deoxyguanosine <=> Guanine. Deoxyguanosine + Orthophosphate <=> Guanine + 2-Deoxy-D-ribose 1-phosphate (R01969, EC 2.4.2.1). Catalysed by purine-nucleoside phosphorylase: PALO_02355.
* Guanine => GMP. GMP + Diphosphate <=> Guanine + 5-Phospho-alpha-D-ribose 1-diphosphate (R01229, EC 2.4.2.8). Catalysed by hypoxanthine phosphoribosyltransferase: PALO_09220.
* dGMP <=> dGDP. ATP + dGMP <=> ADP + dGDP (R02090, EC 2.7.4.8). Catalysed by guanylate kinase: PALO_05010.
* Uracil => UMP. UMP + Diphosphate <=> Uracil + 5-Phospho-alpha-D-ribose 1-diphosphate (R00966, EC 2.4.2.9). Catalysed by uracil phosphoribosyltransferase: upp (PALO_11375); pyrimidine operon attenuation protein / uracil phosphoribosyltransferase: PALO_06075.
* UMP => Uridine. UMP + H2O <=> Uridine + Orthophosphate (R00963, EC 3.1.3.5). Catalysed by 5'-nucleotidase: PALO_00590; 5'-nucleotidase: PALO_01210.
* Uridine => UMP. ATP + Uridine <=> ADP + UMP (R00964, EC 2.7.1.48). Catalysed by uridine kinase: PALO_02340.
* Uridine => UMP. GTP + Uridine <=> GDP + UMP (R00968, EC 2.7.1.48). Catalysed by uridine kinase: PALO_02340.
* CMP => Cytidine. CMP + H2O <=> Cytidine + Orthophosphate (R00511, EC 3.1.3.5). Catalysed by 5'-nucleotidase: PALO_00590; 5'-nucleotidase: PALO_01210.
* Cytidine => CMP. ATP + Cytidine <=> ADP + CMP (R00513, EC 2.7.1.48). Catalysed by uridine kinase: PALO_02340.
* CMP <=> CDP. ATP + CMP <=> ADP + CDP (R00512, EC 2.7.4.25). Catalysed by CMP/dCMP kinase: cmk (PALO_04915).
* Cytidine => CMP. GTP + Cytidine <=> GDP + CMP (R00517, EC 2.7.1.48). Catalysed by uridine kinase: PALO_02340.
* Cytidine => Uridine. Cytidine + H2O <=> Uridine + Ammonia (R01878, EC 3.5.4.5). Catalysed by cytidine deaminase: PALO_02310.
* dCMP => dUMP. dCMP + H2O <=> dUMP + Ammonia (R01663, EC 3.5.4.12). Catalysed by dCMP deaminase: PALO_01235.
* dUMP => dUDP. ATP + dUMP <=> ADP + dUDP (R02098, EC 2.7.4.9). Catalysed by dTMP kinase: PALO_09350.
* dUMP => Deoxyuridine. dUMP + H2O <=> Deoxyuridine + Orthophosphate (R02102, EC 3.1.3.5). Catalysed by 5'-nucleotidase: PALO_00590; 5'-nucleotidase: PALO_01210.
* Deoxyuridine => dUMP. ATP + Deoxyuridine <=> ADP + dUMP (R02099, EC 2.7.1.21). Catalysed by thymidine kinase: PALO_05775.
* dCMP => Deoxycytidine. dCMP + H2O <=> Deoxycytidine + Orthophosphate (R01664, EC 3.1.3.5). Catalysed by 5'-nucleotidase: PALO_00590; 5'-nucleotidase: PALO_01210.
* dCMP <=> dCDP. ATP + dCMP <=> ADP + dCDP (R01665, EC 2.7.4.25). Catalysed by CMP/dCMP kinase: cmk.
* Deoxycytidine => Deoxyuridine. Deoxycytidine + H2O <=> Deoxyuridine + Ammonia (R02485, EC 3.5.4.5). Catalysed by cytidine deaminase: PALO_02310.
* dTMP => Thymidine. dTMP + H2O <=> Thymidine + Orthophosphate (R01569, EC 3.1.3.5). Catalysed by 5'-nucleotidase: PALO_00590; 5'-nucleotidase: PALO_01210.
* Thymidine => dTMP. ATP + Thymidine <=> ADP + dTMP (R01567, EC 2.7.1.21). Catalysed by thymidine kinase: PALO_05775.
* Thymidine <=> Thymine. Thymidine + Orthophosphate <=> Thymine + 2-Deoxy-D-ribose 1-phosphate (R01570, EC 2.4.2.4). Catalysed by thymidine phosphorylase: PALO_04235.
* dTTP => dTMP. dTTP + H2O <=> dTMP + Diphosphate (R11323, EC 3.6.1.-). Catalysed by nucleoside triphosphate pyrophosphatase: PALO_02405.
* Inosine => Hypoxanthine. Inosine + H2O <=> Hypoxanthine + D-Ribose (R01770, EC 3.2.2.1). Catalysed by purine nucleosidase: PALO_00695.
* Adenosine => Adenine. Adenosine + H2O <=> Adenine + D-Ribose (R01245, EC 3.2.2.1). Catalysed by purine nucleosidase: PALO_00695.
* Adenosine <=> Adenine. Adenosine + Orthophosphate <=> Adenine + alpha-D-Ribose 1-phosphate (R01561, EC 2.4.2.1). Catalysed by purine-nucleoside phosphorylase: PALO_02355; purine-nucleoside/S-methyl-5'-thioadenosine phosphorylase / adenosine deaminase: PALO_07010.
* Xanthine => Xanthosine 5'-phosphate. Xanthosine 5'-phosphate + Diphosphate <=> Xanthine + 5-Phospho-alpha-D-ribose 1-diphosphate (R02142, EC 2.4.2.8). Catalysed by hypoxanthine phosphoribosyltransferase: PALO_09220.
* Xanthosine 5'-phosphate => Xanthosine. Xanthosine 5'-phosphate + H2O <=> Xanthosine + Orthophosphate (R02719, EC 3.1.3.5). Catalysed by 5'-nucleotidase: PALO_00590; 5'-nucleotidase: PALO_01210.
* Xanthosine => Xanthine. Xanthosine + H2O <=> Xanthine + D-Ribose (R02143, EC 3.2.2.1). Catalysed by purine nucleosidase: PALO_00695.
* Xanthosine <=> Xanthine. Xanthosine + Orthophosphate <=> Xanthine + alpha-D-Ribose 1-phosphate (R02297, EC 2.4.2.1). Catalysed by purine-nucleoside phosphorylase: PALO_02355.
* ATP => dATP. ATP + Formate <=> dATP + CO2 + H2O (R11634, EC 1.1.98.6). Catalysed by ribonucleoside-triphosphate reductase (formate): PALO_00400.
* GTP => dGTP. GTP + Formate <=> dGTP + CO2 + H2O (R11633, EC 1.1.98.6). Catalysed by ribonucleoside-triphosphate reductase (formate): PALO_00400.
* UTP => UMP. UTP + H2O <=> UMP + Diphosphate (R00662, EC 3.6.1.-). Catalysed by nucleoside triphosphate pyrophosphatase: PALO_02405.
* UTP => dUTP. UTP + Formate <=> dUTP + CO2 + H2O (R11635, EC 1.1.98.6). Catalysed by ribonucleoside-triphosphate reductase (formate): PALO_00400.
* CTP => CMP. CTP + H2O <=> CMP + Diphosphate (R00515, EC 3.6.1.-). Catalysed by nucleoside triphosphate pyrophosphatase: PALO_02405.
* CTP => dCTP. CTP + Formate <=> dCTP + CO2 + H2O (R11636, EC 1.1.98.6). Catalysed by ribonucleoside-triphosphate reductase (formate): PALO_00400.
* Guanosine => Guanine. Guanosine + H2O <=> Guanine + D-Ribose (R01677, EC 3.2.2.1). Catalysed by purine nucleosidase: PALO_00695.
* XTP => Xanthosine 5'-phosphate. XTP + H2O <=> Xanthosine 5'-phosphate + Diphosphate (R02720, EC 3.6.1.66). Catalysed by XTP/dITP diphosphohydrolase: PALO_02580.
* dIDP <=> dITP. ATP + dIDP <=> ADP + dITP (R03530, EC 2.7.4.6). Catalysed by nucleoside-diphosphate kinase: ndk.
* dITP => 2'-Deoxyinosine 5'-phosphate. dITP + H2O <=> 2'-Deoxyinosine 5'-phosphate + Diphosphate (R03531, EC 3.6.1.66). Catalysed by XTP/dITP diphosphohydrolase: PALO_02580.
* 2'-Deoxyinosine 5'-phosphate => Deoxyinosine. 2'-Deoxyinosine 5'-phosphate + H2O <=> Deoxyinosine + Orthophosphate (R12958, EC 3.1.3.5). Catalysed by 5'-nucleotidase: PALO_00590; 5'-nucleotidase: PALO_01210.
* Deoxyinosine <=> Hypoxanthine. Deoxyinosine + Orthophosphate <=> Hypoxanthine + 2-Deoxy-D-ribose 1-phosphate (R02748, EC 2.4.2.1). Catalysed by purine-nucleoside phosphorylase: PALO_02355.
* IDP <=> ITP. ATP + IDP <=> ADP + ITP (R00722, EC 2.7.4.6). Catalysed by nucleoside-diphosphate kinase: ndk.
* dAMP <=> dADP. ATP + dAMP <=> ADP + dADP (R01547, EC 2.7.4.3). Catalysed by adenylate kinase: PALO_01830.
* dAMP => Deoxyadenosine. dAMP + H2O <=> Deoxyadenosine + Orthophosphate (R02088, EC 3.1.3.5). Catalysed by 5'-nucleotidase: PALO_00590; 5'-nucleotidase: PALO_01210.
* Deoxyadenosine => Deoxyinosine. Deoxyadenosine + H2O <=> Deoxyinosine + Ammonia (R02556, EC 3.5.4.4). Catalysed by adenosine deaminase: PALO_10930.
* Deoxyadenosine <=> Adenine. Deoxyadenosine + Orthophosphate <=> Adenine + 2-Deoxy-D-ribose 1-phosphate (R02557, EC 2.4.2.1). Catalysed by purine-nucleoside phosphorylase: PALO_02355.

This pathway is Nucleotide metabolism - Cutibacterium avidum.
KEGG pathway pra01232
Class: Pathway map

[Modules complete in this genome]
* Adenine ribonucleotide biosynthesis, IMP => ADP,ATP (M00049)
* Guanine ribonucleotide biosynthesis, IMP => GDP,GTP (M00050)
* Pyrimidine ribonucleotide biosynthesis, UMP => UDP/UTP,CDP/CTP (M00052)
* Deoxyribonucleotide biosynthesis, ADP/GDP/CDP/UDP => dATP/dGTP/dCTP/dUTP (M00053)
* Pyrimidine deoxyribonucleotide biosynthesis, UDP => dTTP (M00938)
